Generated by homology with MetaCyc database (JunGeng/Microbiota-D3): gluconeogenesis I
Organism: Amedibacillus dolichus DSM 3991
7 reactions and 8 genes.

reaction | equation | compartment | EC | gene rule | PMID
fructose-bisphosphate aldolase;fructose-1,6-bisphosphate aldolase;D-fructose-1,6-bisphosphate D-glyceraldehyde-3-phosphate-lyase (glycerone-phosphate-forming);fructose bisphosphate aldolase;D-fructose 1,6-bisphosphate aldolase | beta-D-fructose 1,6-bisphosphate <-> glycerone phosphate + D-glyceraldehyde 3-phosphate | system | 4.1.2.13 | fba | -
triose phosphate isomerase;D-glyceraldehyde-3-phosphate aldose-ketose-isomerase;triosephosphate isomerase;triose-phosphate isomerase | D-glyceraldehyde 3-phosphate <-> glycerone phosphate | system | 5.3.1.1 | tpiA | -
glyceraldehyde-3-phosphate dehydrogenase;NAD-dependent glyceraldehyde-3-phosphate dehydrogenase;NAD+-dependent glyceraldehyde-3-phosphate dehydrogenase;glyceraldehyde 3-phosphate dehydrogenase | D-glyceraldehyde 3-phosphate + NAD+ + phosphate <-> 3-phospho-D-glyceroyl-phosphate + NADH + H+ | system | 1.2.1.12 | gap | -
phosphoglycerate kinase;3-phosphoglycerate kinase | ATP + 3-phospho-D-glycerate <-> ADP + 3-phospho-D-glyceroyl-phosphate | system | 2.7.2.3 | EUBDOL_RS09580 | -
2,3-bisphosphoglycerate-independent phosphoglycerate mutase;2,3-bisphosphoglycerate-dependent phosphoglycerate mutase;cofactor-independent phosphoglycerate mutase | 2-phospho-D-glycerate <-> 3-phospho-D-glycerate | system | 5.4.2.12 | EUBDOL_RS02520 or gpmI | -
enolase;phosphoglycerate enolase;phosphopyruvate hydratase | 2-phospho-D-glycerate <-> phosphoenolpyruvate + H2O | system | 4.2.1.11 | eno | -
phosphohexose isomerase;phosphoglucose isomerase;glucose-6-phosphate isomerase;Glucose-6-phosphate isomerase;glucose 6-phosphate isomerase | D-glucose-6-phosphate <-> beta-D-fructofuranose 6-phosphate | system | 5.3.1.9 | EUBDOL_RS07245 | -